SRR9221899.asm1 (Gibbons-Lab/2021_microbiome_course_data): Metabolite Repair
Organism: an organism or community that the file does not name
8 reactions and 1 gene.
The model file names no subsystems; reactions are grouped by the subsystem or pathway that their identifiers have in BiGG, VMH, KEGG or MetaCyc, so a group may be only a fragment of its pathway.

1. NADH hydratase
   H2O + NADH => (R)-NADHX  (cytosol)
   Genes: k79_100_85 (can also be spontaneous)

2. NADHX epimerase
   Adenosine 5'-(3-{5-[(2S)-5-carbamoyl-2-hydroxy-3,4-dihydropyridin-1-yl]-5-deoxy-?-D-ribofuranosyl} dihydrogen diphosphate) <=> (R)-NADHX  (cytosol)

3. NADH hydratase
   H2O + NADH => Adenosine 5'-(3-{5-[(2S)-5-carbamoyl-2-hydroxy-3,4-dihydropyridin-1-yl]-5-deoxy-?-D-ribofuranosyl} dihydrogen diphosphate)  (cytosol)
   Genes: k79_100_85 (can also be spontaneous)

4. NADHX dehydratase
   ADP + Adenosine 5'-(3-{5-[(2S)-5-carbamoyl-2-hydroxy-3,4-dihydropyridin-1-yl]-5-deoxy-?-D-ribofuranosyl} dihydrogen diphosphate) => AMP + H+ + NADH + Phosphate  (cytosol)

5. NADPH hydratase
   H2O + NADPH => (R)-NADPHX  (cytosol)
   Genes: k79_100_85 (can also be spontaneous)

6. NADPHX epimerase
   (R)-NADPHX <=> (S)-NADPHX  (cytosol)

7. NADPHX dehydratase
   ADP + (S)-NADPHX => AMP + H+ + NADPH + Phosphate  (cytosol)

8. NADPH hydratase
   H2O + NADPH => (S)-NADPHX  (cytosol)
   Genes: k79_100_85 (can also be spontaneous)